One subsystem of SRR9220769.asm1 (Gibbons-Lab/2021_microbiome_course_data), a genome-scale metabolic model of an organism or community that the file does not name: 8 reactions and 3 genes.
The model file names no subsystems; reactions are grouped by the subsystem or pathway that their identifiers have in BiGG, VMH, KEGG or MetaCyc, so a group may be only a fragment of its pathway.

- L 2 Aminoadipate 6 semialdehyde + H2O + NAD+ → L 2 Aminoadipate + 2 H+ + NADH in the cytosol. L-aminoadipate-semialdehyde dehydrogenase (NADH) (EC 1.2.1.31), no gene assigned.
- 2 Oxoadipate + L-Glutamate ⇌ L 2 Aminoadipate + 2-Oxoglutarate in the cytosol. 2 aminoadipate transaminase (EC 2.6.1.39), encoded by k141_48_4.
- 5-Aminopentanoate + 2-Oxoglutarate ⇌ L-Glutamate + 5-Oxopentanoate in the cytosol. 5-aminopentanoate:2-oxoglutarate aminotransferase (EC 2.6.1.48), no gene assigned.
- H2O + NAD+ + 5-Oxopentanoate ⇌ Glutarate + 2 H+ + NADH in the cytosol. Glutarate-semialdehyde:NAD+ oxidoreductase (EC 1.2.1.20), encoded by k141_17_42.
- ATP + CoA + Glutarate → ADP + Glutaryl-CoA mitochondria + Phosphate in the cytosol. Glutaryl-CoA synthetase (EC 6.2.1.6), no gene assigned.
- S-Glutaryldihydrolipoamide + CoA ⇌ Dihydrolipoamide + Glutaryl-CoA mitochondria in the cytosol. Glutaryl CoAdihydrolipoamide S succinyltransferase (EC 2.3.1.61), encoded by k141_48_49.
- FAD + Glutaryl-CoA mitochondria + H+ → Crotonoyl-CoA + CO2 + FADH2 in the cytosol. Glutaryl-CoA dehydrogenase (citosol) (EC 1.3.8.6, 1.3.99.7), no gene assigned.
- 2 Oxoadipate + H+ + Lipoamide → S-Glutaryldihydrolipoamide + CO2 in the cytosol. 2 Oxoadipatelipoamde 2 oxidoreductase decarboxylating and acceptor succinylating (EC 1.2.4.2), encoded by k141_48_49.

Genes: k141_48_4, k141_48_49, k141_17_42

Subsystem: Lysine metabolism